De Novo Triacylglycerol Biosynthesis TG(20:0/i-15:0/i-12:0) (SMP0159896)

Organism: Bos taurus
Category: Metabolite Pathway / Metabolic
Propagated by homology from SMP0034174

Summary:
A triglyceride (TG, triacylglycerol, TAG, or triacylglyceride) is an ester derived from glycerol and three fatty acids. Triglycerides are the main constituents of body fat in humans and other animals, as well as vegetable fat. They are also present in the blood to enable the bidirectional transference of adipose fat and blood glucose from the liver, and are a major component of human skin oils. (Wikipedia) De novo biosynthesis of triglycerides is also known as the phosphatidic acid pathway, and it is mainly associated with the liver and adipose tissue. All membrane-localized enzymes are coloured dark green in the image. First, dihydroxyacetone phosphate (or glycerone phosphate) from glycolysis is used by the cytosolic enzyme glycerol-3-phosphate dehydrogenase [NAD(+)] to synthesize sn-glycerol 3-phosphate. Second, the mitochondrial outer membrane enzyme glycerol-3-phosphate acyltransferase esterifies an acyl-group to the sn-1 position of sn-glycerol 3-phosphate to form 1-acyl-sn-glycerol 3-phosphate (lysophosphatidic acid or LPA). The next three steps are localized to the endoplasmic reticulum membrane. The enzyme 1-acyl-sn-glycerol-3-phosphate acyltransferase converts LPA into phosphatidic acid (1,2-diacyl-sn-glycerol 3-phosphate) by esterifying an acyl-group to the sn-2 position of the glycerol backbone. Next, magnesium-dependent phosphatidate phosphatase catalyzes the conversion of phosphatidic acid into diacylglycerol. Last, the enzyme diacylglycerol O-acyltransferase synthesizes triacylglycerol from diacylglycerol and a fatty acyl-CoA.

Reactions among these elements:
1. Dihydroxyacetone phosphate + NADH => Glycerol 3-phosphate + NAD; catalyst: Glycerol-3-phosphate dehydrogenase [NAD(+)], cytoplasmic (GPD1)
2. Eicosanoyl-CoA + Glycerol 3-phosphate => Coenzyme A + LysoPA(20:0/0:0); catalyst: Glycerol-3-phosphate acyltransferase (GNPAT)
3. LysoPA(20:0/0:0) + Isopentadecanoyl-CoA => Coenzyme A + PA(20:0/i-15:0); catalyst: 1-Acyl-sn-glycerol-3-phosphate acyltransferase (AGPAT1)
4. PA(20:0/i-15:0) + Water => DG(20:0/i-15:0/0:0) + Phosphate; catalyst: Phosphatidate phosphatase
5. DG(20:0/i-15:0/0:0) + Isododecanoyl-CoA => TG(20:0/i-15:0/i-12:0) + Coenzyme A; catalyst: Diacylglycerol O-acyltransferase

Proteins:
Glycerol-3-phosphate dehydrogenase [NAD(+)], cytoplasmic (GPD1, Q5EA88)

Metabolites:
Coenzyme A; DG(20:0/i-15:0/0:0); Dihydroxyacetone phosphate; Eicosanoyl-CoA; Glycerol 3-phosphate; Hydrogen Ion; Isododecanoyl-CoA; Isopentadecanoyl-CoA; LysoPA(20:0/0:0); NAD; NADH; PA(20:0/i-15:0); Phosphate; TG(20:0/i-15:0/i-12:0); Water

References:
PMID 16305752, PMID 16276094, PMID 11860120, PMID 19393038, PMID 11827942, PMID 12077321